A KEGG organism pathway
Organism: Moraxella sp. FZFQ2102 (Prokaryotes > Bacteria > other Gammaproteobacteria > Moraxella)
Genes are placed on KEGG's reference pathway by orthology. The organism may not use every step.

Reaction sequence 1:
1) Acetyl-[acyl-carrier protein] + Malonyl-[acyl-carrier protein] => Acetoacetyl-[acp]. Acetyl-[acyl-carrier protein] + Malonyl-[acyl-carrier protein] <=> Acetoacetyl-[acp] + CO2 + Acyl-carrier protein (R04355, EC 2.3.1.179, 2.3.1.41). Catalysed by 3-oxoacyl-[acyl-carrier-protein] synthase I: NGM44_06710; 3-oxoacyl-[acyl-carrier-protein] synthase II: fabF (NGM44_06010).
2) Acetoacetyl-[acp] => (3R)-3-Hydroxybutanoyl-[acyl-carrier protein]. (3R)-3-Hydroxybutanoyl-[acyl-carrier protein] + NADP+ <=> Acetoacetyl-[acp] + NADPH + H+ (R04533, EC 1.1.1.100). Catalysed by 3-oxoacyl-[acyl-carrier protein] reductase: NGM44_01505, fabG (NGM44_07150).
3) (3R)-3-Hydroxybutanoyl-[acyl-carrier protein] => But-2-enoyl-[acyl-carrier protein]. (3R)-3-Hydroxybutanoyl-[acyl-carrier protein] <=> But-2-enoyl-[acyl-carrier protein] + H2O (R04428, EC 4.2.1.59). Catalysed by 3-hydroxyacyl-[acyl-carrier-protein] dehydratase: fabZ (NGM44_09025).
4) But-2-enoyl-[acyl-carrier protein] => Butyryl-[acp]. Butyryl-[acp] + NAD+ <=> But-2-enoyl-[acyl-carrier protein] + NADH + H+ (R04429, EC 1.3.1.9). Catalysed by enoyl-[acyl-carrier protein] reductase I: NGM44_00935. Alternatively: Butyryl-[acp] + NADP+ <=> But-2-enoyl-[acyl-carrier protein] + NADPH + H+ (R04430, EC 1.3.1.10). Catalysed by enoyl-[acyl-carrier protein] reductase I: NGM44_00935.
5) Butyryl-[acp] + Malonyl-[acyl-carrier protein] => 3-Oxohexanoyl-[acp]. Butyryl-[acp] + Malonyl-[acyl-carrier protein] <=> 3-Oxohexanoyl-[acp] + CO2 + Acyl-carrier protein (R04952, EC 2.3.1.179, 2.3.1.41). Catalysed by 3-oxoacyl-[acyl-carrier-protein] synthase I: NGM44_06710; 3-oxoacyl-[acyl-carrier-protein] synthase II: fabF.
6) 3-Oxohexanoyl-[acp] => (3R)-3-Hydroxyhexanoyl-[acyl-carrier protein]. (3R)-3-Hydroxyhexanoyl-[acyl-carrier protein] + NADP+ <=> 3-Oxohexanoyl-[acp] + NADPH + H+ (R04953, EC 1.1.1.100). Catalysed by 3-oxoacyl-[acyl-carrier protein] reductase: NGM44_01505, fabG.
7) (3R)-3-Hydroxyhexanoyl-[acyl-carrier protein] => trans-Hex-2-enoyl-[acp]. (3R)-3-Hydroxyhexanoyl-[acyl-carrier protein] <=> trans-Hex-2-enoyl-[acp] + H2O (R04954, EC 4.2.1.59). Catalysed by 3-hydroxyacyl-[acyl-carrier-protein] dehydratase: fabZ.
8) trans-Hex-2-enoyl-[acp] => Hexanoyl-[acp]. Hexanoyl-[acp] + NAD+ <=> trans-Hex-2-enoyl-[acp] + NADH + H+ (R04955, EC 1.3.1.9). Catalysed by enoyl-[acyl-carrier protein] reductase I: NGM44_00935. Alternatively: Hexanoyl-[acp] + NADP+ <=> trans-Hex-2-enoyl-[acp] + NADPH + H+ (R04956, EC 1.3.1.10). Catalysed by enoyl-[acyl-carrier protein] reductase I: NGM44_00935.
9) Hexanoyl-[acp] + Malonyl-[acyl-carrier protein] => 3-Oxooctanoyl-[acp]. Hexanoyl-[acp] + Malonyl-[acyl-carrier protein] <=> 3-Oxooctanoyl-[acp] + CO2 + Acyl-carrier protein (R04957, EC 2.3.1.179, 2.3.1.41). Catalysed by 3-oxoacyl-[acyl-carrier-protein] synthase I: NGM44_06710; 3-oxoacyl-[acyl-carrier-protein] synthase II: fabF.
10) 3-Oxooctanoyl-[acp] => (3R)-3-Hydroxyoctanoyl-[acyl-carrier protein]. (3R)-3-Hydroxyoctanoyl-[acyl-carrier protein] + NADP+ <=> 3-Oxooctanoyl-[acp] + NADPH + H+ (R04536, EC 1.1.1.100). Catalysed by 3-oxoacyl-[acyl-carrier protein] reductase: NGM44_01505, fabG.
11) (3R)-3-Hydroxyoctanoyl-[acyl-carrier protein] => trans-Oct-2-enoyl-[acp]. (3R)-3-Hydroxyoctanoyl-[acyl-carrier protein] <=> trans-Oct-2-enoyl-[acp] + H2O (R04537, EC 4.2.1.59). Catalysed by 3-hydroxyacyl-[acyl-carrier-protein] dehydratase: fabZ.
12) trans-Oct-2-enoyl-[acp] => Octanoyl-[acp]. Octanoyl-[acp] + NAD+ <=> trans-Oct-2-enoyl-[acp] + NADH + H+ (R04958, EC 1.3.1.9). Catalysed by enoyl-[acyl-carrier protein] reductase I: NGM44_00935. Alternatively: Octanoyl-[acp] + NADP+ <=> trans-Oct-2-enoyl-[acp] + NADPH + H+ (R04959, EC 1.3.1.10). Catalysed by enoyl-[acyl-carrier protein] reductase I: NGM44_00935.
13) Octanoyl-[acp] + Malonyl-[acyl-carrier protein] => 3-Oxodecanoyl-[acp]. Octanoyl-[acp] + Malonyl-[acyl-carrier protein] <=> 3-Oxodecanoyl-[acp] + CO2 + Acyl-carrier protein (R04960, EC 2.3.1.179, 2.3.1.41). Catalysed by 3-oxoacyl-[acyl-carrier-protein] synthase I: NGM44_06710; 3-oxoacyl-[acyl-carrier-protein] synthase II: fabF.
14) 3-Oxodecanoyl-[acp] => (3R)-3-Hydroxydecanoyl-[acyl-carrier protein]. (3R)-3-Hydroxydecanoyl-[acyl-carrier protein] + NADP+ <=> 3-Oxodecanoyl-[acp] + NADPH (R04534, EC 1.1.1.100). Catalysed by 3-oxoacyl-[acyl-carrier protein] reductase: NGM44_01505, fabG.
15) (3R)-3-Hydroxydecanoyl-[acyl-carrier protein] => trans-Dec-2-enoyl-[acp]. (3R)-3-Hydroxydecanoyl-[acyl-carrier protein] <=> trans-Dec-2-enoyl-[acp] + H2O (R04535, EC 4.2.1.59). Catalysed by 3-hydroxyacyl-[acyl-carrier-protein] dehydratase: fabZ.
16) trans-Dec-2-enoyl-[acp] => Decanoyl-[acp]. Decanoyl-[acp] + NAD+ <=> trans-Dec-2-enoyl-[acp] + NADH + H+ (R04961, EC 1.3.1.9). Catalysed by enoyl-[acyl-carrier protein] reductase I: NGM44_00935. Alternatively: Decanoyl-[acp] + NADP+ <=> trans-Dec-2-enoyl-[acp] + NADPH + H+ (R04962, EC 1.3.1.10). Catalysed by enoyl-[acyl-carrier protein] reductase I: NGM44_00935.
17) Decanoyl-[acp] + Malonyl-[acyl-carrier protein] => 3-Oxododecanoyl-[acp]. Decanoyl-[acp] + Malonyl-[acyl-carrier protein] <=> 3-Oxododecanoyl-[acp] + CO2 + Acyl-carrier protein (R04963, EC 2.3.1.179, 2.3.1.41). Catalysed by 3-oxoacyl-[acyl-carrier-protein] synthase I: NGM44_06710; 3-oxoacyl-[acyl-carrier-protein] synthase II: fabF.
18) 3-Oxododecanoyl-[acp] => (3R)-3-Hydroxydodecanoyl-[acyl-carrier protein]. (3R)-3-Hydroxydodecanoyl-[acyl-carrier protein] + NADP+ <=> 3-Oxododecanoyl-[acp] + NADPH + H+ (R04964, EC 1.1.1.100). Catalysed by 3-oxoacyl-[acyl-carrier protein] reductase: NGM44_01505, fabG.
19) (3R)-3-Hydroxydodecanoyl-[acyl-carrier protein] => trans-Dodec-2-enoyl-[acp]. (3R)-3-Hydroxydodecanoyl-[acyl-carrier protein] <=> trans-Dodec-2-enoyl-[acp] + H2O (R04965, EC 4.2.1.59). Catalysed by 3-hydroxyacyl-[acyl-carrier-protein] dehydratase: fabZ.
20) trans-Dodec-2-enoyl-[acp] => Dodecanoyl-[acyl-carrier protein]. Dodecanoyl-[acyl-carrier protein] + NAD+ <=> trans-Dodec-2-enoyl-[acp] + NADH + H+ (R04724, EC 1.3.1.9). Catalysed by enoyl-[acyl-carrier protein] reductase I: NGM44_00935. Alternatively: Dodecanoyl-[acyl-carrier protein] + NADP+ <=> trans-Dodec-2-enoyl-[acp] + NADPH + H+ (R04725, EC 1.3.1.10). Catalysed by enoyl-[acyl-carrier protein] reductase I: NGM44_00935.
21) Dodecanoyl-[acyl-carrier protein] + Malonyl-[acyl-carrier protein] => 3-Oxotetradecanoyl-[acp]. Dodecanoyl-[acyl-carrier protein] + Malonyl-[acyl-carrier protein] <=> 3-Oxotetradecanoyl-[acp] + CO2 + Acyl-carrier protein (R04726, EC 2.3.1.179, 2.3.1.41). Catalysed by 3-oxoacyl-[acyl-carrier-protein] synthase I: NGM44_06710; 3-oxoacyl-[acyl-carrier-protein] synthase II: fabF.
22) 3-Oxotetradecanoyl-[acp] => (3R)-3-Hydroxytetradecanoyl-[acyl-carrier protein]. (3R)-3-Hydroxytetradecanoyl-[acyl-carrier protein] + NADP+ <=> 3-Oxotetradecanoyl-[acp] + NADPH + H+ (R04566, EC 1.1.1.100). Catalysed by 3-oxoacyl-[acyl-carrier protein] reductase: NGM44_01505, fabG.
23) (3R)-3-Hydroxytetradecanoyl-[acyl-carrier protein] => trans-Tetradec-2-enoyl-[acp]. (3R)-3-Hydroxytetradecanoyl-[acyl-carrier protein] <=> trans-Tetradec-2-enoyl-[acp] + H2O (R04568, EC 4.2.1.59). Catalysed by 3-hydroxyacyl-[acyl-carrier-protein] dehydratase: fabZ.
24) trans-Tetradec-2-enoyl-[acp] => Tetradecanoyl-[acp]. Tetradecanoyl-[acp] + NAD+ <=> trans-Tetradec-2-enoyl-[acp] + NADH + H+ (R04966, EC 1.3.1.9). Catalysed by enoyl-[acyl-carrier protein] reductase I: NGM44_00935. Alternatively: Tetradecanoyl-[acp] + NADP+ <=> trans-Tetradec-2-enoyl-[acp] + NADPH + H+ (R04967, EC 1.3.1.10). Catalysed by enoyl-[acyl-carrier protein] reductase I: NGM44_00935.
25) Tetradecanoyl-[acp] + Malonyl-[acyl-carrier protein] => 3-Oxohexadecanoyl-[acp]. Tetradecanoyl-[acp] + Malonyl-[acyl-carrier protein] <=> 3-Oxohexadecanoyl-[acp] + CO2 + Acyl-carrier protein (R04968, EC 2.3.1.179, 2.3.1.41). Catalysed by 3-oxoacyl-[acyl-carrier-protein] synthase I: NGM44_06710; 3-oxoacyl-[acyl-carrier-protein] synthase II: fabF.
26) 3-Oxohexadecanoyl-[acp] => (3R)-3-Hydroxypalmitoyl-[acyl-carrier protein]. (3R)-3-Hydroxypalmitoyl-[acyl-carrier protein] + NADP+ <=> 3-Oxohexadecanoyl-[acp] + NADPH + H+ (R04543, EC 1.1.1.100). Catalysed by 3-oxoacyl-[acyl-carrier protein] reductase: NGM44_01505, fabG.
27) (3R)-3-Hydroxypalmitoyl-[acyl-carrier protein] => trans-Hexadec-2-enoyl-[acp]. (3R)-3-Hydroxypalmitoyl-[acyl-carrier protein] <=> trans-Hexadec-2-enoyl-[acp] + H2O (R04544, EC 4.2.1.59). Catalysed by 3-hydroxyacyl-[acyl-carrier-protein] dehydratase: fabZ.
28) trans-Hexadec-2-enoyl-[acp] => Hexadecanoyl-[acp]. Hexadecanoyl-[acp] + NAD+ <=> trans-Hexadec-2-enoyl-[acp] + NADH + H+ (R04969, EC 1.3.1.9). Catalysed by enoyl-[acyl-carrier protein] reductase I: NGM44_00935. Alternatively: Hexadecanoyl-[acp] + NADP+ <=> trans-Hexadec-2-enoyl-[acp] + NADPH + H+ (R04970, EC 1.3.1.10). Catalysed by enoyl-[acyl-carrier protein] reductase I: NGM44_00935.

Reaction sequence 2 (genes listed for only part of it):
1) Palmitoyl-CoA => trans-Hexadec-2-enoyl-CoA. Reaction R01279. No gene is listed for this step.
2) trans-Hexadec-2-enoyl-CoA <=> (S)-3-Hydroxyhexadecanoyl-CoA. (S)-3-Hydroxyhexadecanoyl-CoA <=> trans-Hexadec-2-enoyl-CoA + H2O (R04738, EC 4.2.1.17). Catalysed by 3-hydroxyacyl-CoA dehydrogenase / enoyl-CoA hydratase / 3-hydroxybutyryl-CoA epimerase / enoyl-CoA isomerase: fadB (NGM44_04765).
3) (S)-3-Hydroxyhexadecanoyl-CoA <=> 3-Oxopalmitoyl-CoA. (S)-3-Hydroxyhexadecanoyl-CoA + NAD+ <=> 3-Oxopalmitoyl-CoA + NADH + H+ (R04737, EC 1.1.1.35). Catalysed by 3-hydroxyacyl-CoA dehydrogenase / enoyl-CoA hydratase / 3-hydroxybutyryl-CoA epimerase / enoyl-CoA isomerase: fadB.
4) 3-Oxopalmitoyl-CoA <=> Tetradecanoyl-CoA + Acetyl-CoA. Tetradecanoyl-CoA + Acetyl-CoA <=> CoA + 3-Oxopalmitoyl-CoA (R03991, EC 2.3.1.16). Catalysed by acetyl-CoA acyltransferase: fadA (NGM44_04760).
5) Tetradecanoyl-CoA => trans-Tetradec-2-enoyl-CoA. Reaction R03990. No gene is listed for this step.
6) trans-Tetradec-2-enoyl-CoA <=> (S)-3-Hydroxytetradecanoyl-CoA. (S)-3-Hydroxytetradecanoyl-CoA <=> trans-Tetradec-2-enoyl-CoA + H2O (R04740, EC 4.2.1.17). Catalysed by 3-hydroxyacyl-CoA dehydrogenase / enoyl-CoA hydratase / 3-hydroxybutyryl-CoA epimerase / enoyl-CoA isomerase: fadB.
7) (S)-3-Hydroxytetradecanoyl-CoA <=> 3-Oxotetradecanoyl-CoA. (S)-3-Hydroxytetradecanoyl-CoA + NAD+ <=> 3-Oxotetradecanoyl-CoA + NADH (R04739, EC 1.1.1.35). Catalysed by 3-hydroxyacyl-CoA dehydrogenase / enoyl-CoA hydratase / 3-hydroxybutyryl-CoA epimerase / enoyl-CoA isomerase: fadB.
8) 3-Oxotetradecanoyl-CoA <=> Lauroyl-CoA + Acetyl-CoA. Lauroyl-CoA + Acetyl-CoA <=> CoA + 3-Oxotetradecanoyl-CoA (R03858, EC 2.3.1.16). Catalysed by acetyl-CoA acyltransferase: fadA.
9) Lauroyl-CoA => 2-trans-Dodecenoyl-CoA. Reaction R03857. No gene is listed for this step.
10) 2-trans-Dodecenoyl-CoA <=> (S)-3-Hydroxydodecanoyl-CoA. (S)-3-Hydroxydodecanoyl-CoA <=> 2-trans-Dodecenoyl-CoA + H2O (R04170, EC 4.2.1.17). Catalysed by 3-hydroxyacyl-CoA dehydrogenase / enoyl-CoA hydratase / 3-hydroxybutyryl-CoA epimerase / enoyl-CoA isomerase: fadB.
11) (S)-3-Hydroxydodecanoyl-CoA <=> 3-Oxododecanoyl-CoA. (S)-3-Hydroxydodecanoyl-CoA + NAD+ <=> 3-Oxododecanoyl-CoA + NADH + H+ (R04741, EC 1.1.1.35). Catalysed by 3-hydroxyacyl-CoA dehydrogenase / enoyl-CoA hydratase / 3-hydroxybutyryl-CoA epimerase / enoyl-CoA isomerase: fadB.
12) 3-Oxododecanoyl-CoA <=> Decanoyl-CoA + Acetyl-CoA. Decanoyl-CoA + Acetyl-CoA <=> CoA + 3-Oxododecanoyl-CoA (R04742, EC 2.3.1.16). Catalysed by acetyl-CoA acyltransferase: fadA.
13) Decanoyl-CoA => trans-Dec-2-enoyl-CoA. Reaction R04754. No gene is listed for this step.
14) trans-Dec-2-enoyl-CoA <=> (S)-Hydroxydecanoyl-CoA. (S)-Hydroxydecanoyl-CoA <=> trans-Dec-2-enoyl-CoA + H2O (R04744, EC 4.2.1.17). Catalysed by 3-hydroxyacyl-CoA dehydrogenase / enoyl-CoA hydratase / 3-hydroxybutyryl-CoA epimerase / enoyl-CoA isomerase: fadB.
15) (S)-Hydroxydecanoyl-CoA <=> 3-Oxodecanoyl-CoA. Reaction R04743. No gene is listed for this step.
16) 3-Oxodecanoyl-CoA <=> Octanoyl-CoA + Acetyl-CoA. Octanoyl-CoA + Acetyl-CoA <=> CoA + 3-Oxodecanoyl-CoA (R03778, EC 2.3.1.16). Catalysed by acetyl-CoA acyltransferase: fadA.
17) Octanoyl-CoA => trans-Oct-2-enoyl-CoA. Reaction R03777. No gene is listed for this step.
18) trans-Oct-2-enoyl-CoA <=> (S)-3-Hydroxyoctanoyl-CoA. (S)-3-Hydroxyoctanoyl-CoA <=> trans-Oct-2-enoyl-CoA + H2O (R04746, EC 4.2.1.17). Catalysed by 3-hydroxyacyl-CoA dehydrogenase / enoyl-CoA hydratase / 3-hydroxybutyryl-CoA epimerase / enoyl-CoA isomerase: fadB.
19) (S)-3-Hydroxyoctanoyl-CoA <=> 3-Oxooctanoyl-CoA. (S)-3-Hydroxyoctanoyl-CoA + NAD+ <=> 3-Oxooctanoyl-CoA + NADH + H+ (R04745, EC 1.1.1.35). Catalysed by 3-hydroxyacyl-CoA dehydrogenase / enoyl-CoA hydratase / 3-hydroxybutyryl-CoA epimerase / enoyl-CoA isomerase: fadB.
20) 3-Oxooctanoyl-CoA <=> Hexanoyl-CoA + Acetyl-CoA. Hexanoyl-CoA + Acetyl-CoA <=> CoA + 3-Oxooctanoyl-CoA (R04747, EC 2.3.1.16). Catalysed by acetyl-CoA acyltransferase: fadA.
21) Hexanoyl-CoA => trans-Hex-2-enoyl-CoA. Reaction R04751. No gene is listed for this step.
22) trans-Hex-2-enoyl-CoA <=> (S)-Hydroxyhexanoyl-CoA. (S)-Hydroxyhexanoyl-CoA <=> trans-Hex-2-enoyl-CoA + H2O (R04749, EC 4.2.1.17). Catalysed by 3-hydroxyacyl-CoA dehydrogenase / enoyl-CoA hydratase / 3-hydroxybutyryl-CoA epimerase / enoyl-CoA isomerase: fadB.
23) (S)-Hydroxyhexanoyl-CoA <=> 3-Oxohexanoyl-CoA. (S)-Hydroxyhexanoyl-CoA + NAD+ <=> 3-Oxohexanoyl-CoA + NADH + H+ (R04748, EC 1.1.1.35). Catalysed by 3-hydroxyacyl-CoA dehydrogenase / enoyl-CoA hydratase / 3-hydroxybutyryl-CoA epimerase / enoyl-CoA isomerase: fadB.
24) 3-Oxohexanoyl-CoA <=> Butanoyl-CoA + Acetyl-CoA. Acetyl-CoA + Butanoyl-CoA <=> CoA + 3-Oxohexanoyl-CoA (R01177, EC 2.3.1.16, 2.3.1.9). Catalysed by acetyl-CoA C-acetyltransferase: NGM44_01510, NGM44_10610; acetyl-CoA acyltransferase: fadA.
25) Butanoyl-CoA <=> Crotonoyl-CoA. Reaction R01175. No gene is listed for this step.
26) Crotonoyl-CoA <=> (S)-3-Hydroxybutanoyl-CoA. (S)-3-Hydroxybutanoyl-CoA <=> Crotonoyl-CoA + H2O (R03026, EC 4.2.1.17). Catalysed by 3-hydroxyacyl-CoA dehydrogenase / enoyl-CoA hydratase / 3-hydroxybutyryl-CoA epimerase / enoyl-CoA isomerase: fadB.
27) (S)-3-Hydroxybutanoyl-CoA <=> Acetoacetyl-CoA. (S)-3-Hydroxybutanoyl-CoA + NAD+ <=> Acetoacetyl-CoA + NADH + H+ (R01975, EC 1.1.1.35). Catalysed by 3-hydroxyacyl-CoA dehydrogenase / enoyl-CoA hydratase / 3-hydroxybutyryl-CoA epimerase / enoyl-CoA isomerase: fadB.
28) Acetoacetyl-CoA <=> Acetyl-CoA. 2 Acetyl-CoA <=> CoA + Acetoacetyl-CoA (R00238, EC 2.3.1.16, 2.3.1.9). Catalysed by acetyl-CoA C-acetyltransferase: NGM44_01510, NGM44_10610; acetyl-CoA acyltransferase: fadA.

Reaction sequence 3 (genes listed for only part of it):
1) Acetyl-CoA => Malonyl-CoA. ATP + Acetyl-CoA + HCO3- <=> ADP + Orthophosphate + Malonyl-CoA (R00742, EC 6.4.1.2). Catalysed by acetyl-CoA carboxylase, biotin carboxylase subunit: accC (NGM44_10760); acetyl-CoA carboxylase carboxyl transferase subunit alpha: NGM44_06820; acetyl-CoA carboxylase carboxyl transferase subunit beta: accD (NGM44_08175); acetyl-CoA carboxylase biotin carboxyl carrier protein: accB (NGM44_08065), accB (NGM44_10755).
2) Malonyl-CoA => Malonyl-[acyl-carrier protein]. Malonyl-CoA + Acyl-carrier protein <=> CoA + Malonyl-[acyl-carrier protein] (R01626, EC 2.3.1.39). Catalysed by [acyl-carrier-protein] S-malonyltransferase: fabD (NGM44_07145).
3) From the substrate of step 1: Acetyl-CoA => Acetyl-[acyl-carrier protein]. Reaction R01624. No gene is listed for this step.
4) Acetyl-[acyl-carrier protein] + Malonyl-[acyl-carrier protein] => Acetoacetyl-[acp]. Reaction R04355 (NGM44_06710, fabF), as in step 1 of reaction sequence 1.

Further reactions:
* Hexadecanoic acid => Palmitoyl-CoA. ATP + Hexadecanoic acid + CoA <=> AMP + Palmitoyl-CoA + Diphosphate (R01280, EC 6.2.1.3). Catalysed by long-chain-fatty-acid---CoA ligase: NGM44_08350, NGM44_08355.
* Hexadecanoyl-[acp] => 3-Oxostearoyl-[acp]. Hexadecanoyl-[acp] + Malonyl-[acyl-carrier protein] <=> 3-Oxostearoyl-[acp] + Acyl-carrier protein + CO2 (R07762, EC 2.3.1.179, 2.3.1.41). Catalysed by 3-oxoacyl-[acyl-carrier-protein] synthase I: NGM44_06710; 3-oxoacyl-[acyl-carrier-protein] synthase II: fabF.
* 3-Oxostearoyl-[acp] => (3R)-3-Hydroxyoctadecanoyl-[acyl-carrier protein]. 3-Oxostearoyl-[acp] + NADPH + H+ <=> (3R)-3-Hydroxyoctadecanoyl-[acyl-carrier protein] + NADP+ (R07763, EC 1.1.1.100). Catalysed by 3-oxoacyl-[acyl-carrier protein] reductase: NGM44_01505, fabG.
* (3R)-3-Hydroxyoctadecanoyl-[acyl-carrier protein] => (2E)-Octadecenoyl-[acp]. (3R)-3-Hydroxyoctadecanoyl-[acyl-carrier protein] <=> (2E)-Octadecenoyl-[acp] + H2O (R07764, EC 2.3.1.-, 4.2.1.-). Catalysed by 3-hydroxyacyl-[acyl-carrier-protein] dehydratase: fabZ.
* (2E)-Octadecenoyl-[acp] => Octadecanoyl-[acyl-carrier protein]. (2E)-Octadecenoyl-[acp] + NADH + H+ <=> Octadecanoyl-[acyl-carrier protein] + NAD+ (R07765, EC 1.3.1.9). Catalysed by enoyl-[acyl-carrier protein] reductase I: NGM44_00935.
* Links Stearoyl-CoA and Oleoyl-CoA. Stearoyl-CoA + 2 Ferrocytochrome b5 + Oxygen + 2 H+ <=> Oleoyl-CoA + 2 Ferricytochrome b5 + 2 H2O (R02222, EC 1.14.19.1). Catalysed by stearoyl-CoA desaturase (Delta-9 desaturase): NGM44_02365.

This pathway is Fatty acid metabolism - Moraxella sp. FZFQ2102.
KEGG pathway mora01212
Class: Pathway map

Modules complete in this genome:
* beta-Oxidation, acyl-CoA synthesis (M00086)
* Fatty acid biosynthesis, elongation (M00083)
